Fatty acid synthesis in an organism or community that the file does not name
Subsystem of GCF_001423055 (apachecolab/GEM-Generation-Pipeline), a genome-scale metabolic model of an organism or community that the file does not name. It holds 4 reactions and 5 genes.
The model file names no subsystems; reactions are grouped by the subsystem or pathway that their identifiers have in BiGG, VMH, KEGG or MetaCyc, so a group may be only a fragment of its pathway.

1. Fatty acid biosynthesis (n-C14:1)
   Dodecanoyl-ACP (n-C12:0ACP) + 2 H+ + Malonyl-[acyl-carrier protein] + NADPH → Acyl carrier protein + CO2 + H2O + NADP+ + Cis-tetradec-7-enoyl-[acyl-carrier protein] (n-C14:1)  (cytosol)
   Genes: WP_055790073.1

2. B-ketoacyl synthetase (octadecanoate), EC 2.3.1.41
   Acetyl-CoA + 23 H+ + 8 Malonyl CoA + 16 NADPH → 8 CO2 + 9 CoA + 7 H2O + 16 NADP+ + Octadecanoate (n-C18:0)  (cytosol)
   Genes: (WP_055790092.1 and WP_055790347.1 and WP_055792760.1) or (WP_055790092.1 and WP_055792146.1 and WP_055792760.1)

3. B-ketoacyl synthetase (n-C18:1)
   Acetyl-CoA + 22 H+ + 8 Malonyl CoA + 15 NADPH → 8 CO2 + 9 CoA + 7 H2O + 15 NADP+ + Octadecenoate (n-C18:1)  (cytosol)
   Genes: (WP_055790092.1 and WP_055790347.1 and WP_055792760.1) or (WP_055790092.1 and WP_055792146.1 and WP_055792760.1)

4. B-ketoacyl synthetase (n-C16:1)
   Acetyl-CoA + 19 H+ + 7 Malonyl CoA + 13 NADPH → 7 CO2 + 8 CoA + 6 H2O + Hexadecenoate (n-C16:1) + 13 NADP+  (cytosol)
   Genes: (WP_055790092.1 and WP_055790347.1 and WP_055792760.1) or (WP_055790092.1 and WP_055792146.1 and WP_055792760.1)

Genes: WP_055790073.1, WP_055790092.1, WP_055790347.1, WP_055792760.1, WP_055792146.1